Fatty Acid Degradation in Mycobacterium fragae
Subsystem of 1260918.5 (emmamglass/ProbioticsAndWomensHealth), a genome-scale metabolic model of Mycobacterium fragae. It holds 12 reactions and 140 genes.
The model file names no subsystems; reactions are grouped by the subsystem or pathway that their identifiers have in BiGG, VMH, KEGG or MetaCyc, so a group may be only a fragment of its pathway.
Identifiers like mnv:MNVI_05160 are KEGG genes, often of other species, which seem to stand in for this genome's matching genes.

1. Butanoyl-CoA:oxygen 2-oxidoreductase (rxn31412_c), EC 1.3.3.6, 1.3.8.1, 1.3.99.-
   Butyryl-CoA + FAD <=> Crotonyl-CoA + FADH2  (cytosol)
   Genes: mnv:MNVI_05160 or mtuc:J113_21320 or ctc:CTC_01387 or gor:KTR9_2786 or mfj:MFLOJ_37090 or cuh:BJN34_30970 or mxe:MYXE_35360 or mid:MIP_00040 or rpa:RPA1236 or rpc:RPC_2197 or mmi:MMAR_3982 or err:DVR09_05375 or reh:H16_B0752 or gbi:PG2T_12580 or cdo:CDOO_09020 or rca:Rcas_1889 or mhas:MHAS_01396 or hyn:F9K07_22795 or boz:DBV39_08730 or mxe:MYXE_12680 or bmb:BruAb1_1314 or mfj:MFLOJ_18510 or msa:Mycsm_04527 or rpa:RPA1710 or hru:Halru_1330 or eke:EK0264_09235 or mnv:MNVI_18550 or mshg:MSG_04282 or rpa:RPA1709 or sje:AAV35_002160 or bsd:BLASA_3566 or myo:OEM_47150 or rpa:RPA1708 or mauu:NCTC10437_00281 or fal:FRAAL2621 or mmc:Mmcs_2520 or rpe:RPE_3823 or rha:RHA1_ro10306 or fre:Franean1_4497 or mmi:MMAR_3631 or psee:FRP1_20730 or rpa:RPA4798 or psey:GU243_03785 or mmal:CKJ54_18420 or rpt:Rpal_1908 or ptb:DER53_04220

2. Probable Enoyl-Coa Hydratase/Isomerase (rxn34630_c), EC 4.2.1.-, 4.2.1.17, 4.2.1.55
   H2O + Crotonyl-CoA <=> (S)-3-Hydroxybutyryl-CoA  (cytosol)
   Genes: mnv:MNVI_19570 or mxe:MYXE_18290 or mcht:MCHIJ_42380 or mxe:MYXE_24720 or noz:DMB37_01520 or mxe:MYXE_13660 or mpa:MAP_1486c or mxe:MYXE_02780 or mnv:MNVI_02130 or dex:HWD60_13890 or mav:MAV_4499 or mxe:MYXE_35850 or msd:MYSTI_03118 or sdf:ACG33_12435 or nbr:O3I_010030 or mtu:Rv0456c or sals:SLNWT_2481 or mkn:MKAN_24845 or mnv:MNVI_11650 or mxe:MYXE_11410 or mxe:MYXE_40140 or fri:FraEuI1c_5280 or mxe:MYXE_40510 or mnv:MNVI_12340 or mnv:MNVI_30710 or mkn:MKAN_16660 or mnv:MNVI_37670 or mnv:MNVI_06500 or mhad:B586_05760 or mnv:MNVI_11980 or mpa:MAP_0683 or mit:OCO_27860 or mnv:MNVI_17800 or mnv:MNVI_08450 or mye:AB431_01850 or mmv:MYCMA_0431 or mjd:JDM601_3397 or mnv:MNVI_34550 or mmal:CKJ54_03765 or mnv:MNVI_45510 or mfj:MFLOJ_45810 or mxe:MYXE_14570 or mkn:MKAN_09930

3. Long-Chain-3-Hydroxyacyl-Coa Dehydrogenase (rxn27455_c), EC 1.1.1.211, 1.1.1.35
   NAD + (S)-3-Hydroxybutyryl-CoA <=> NADH + H+ + Acetoacetyl-CoA  (cytosol)
   Genes: cbw:RR42_s3042 or mhad:B586_05760

4. Acetyl-Coa C-Acyltransferase, Putative / 3-Ketoacyl-Coa Thiolase, Putative (rxn31210_c), EC 2.3.1.9
   2 Acetyl-CoA <=> Acetoacetyl-CoA + CoA  (cytosol)
   Genes: sjp:SJA_C1-02090 or aab:A4R43_07105 or abf:AMK58_22500 or bpc:BPTD_2517 or mnv:MNVI_08960 or nno:NONO_c37230 or mnv:MNVI_12280 or mnv:MNVI_07920 or ntp:CRH09_19100 or fre:Franean1_3389 or mmm:W7S_13740 or mmal:CKJ54_04500 or mav:MAV_1198 or barc:AOA65_0022 or mxe:MYXE_16810 or mfj:MFLOJ_50210 or mxe:MYXE_46190 or tbh:Tbon_12915 or mxe:MYXE_06240 or mnv:MNVI_41040 or mhad:B586_04525 or mav:MAV_1596 or reh:H16_A2148

5. (S)-3-Hydroxybutanoyl-CoA 3-epimerase (rxn02345_c), EC 5.1.2.3
   (S)-3-Hydroxybutyryl-CoA <=> (R)-3-Hydroxybutanoyl-CoA  (cytosol)
   Genes: mhad:B586_05760

6. Glutaryl-CoA:(acceptor) 2,3-oxidoreductase (decarboxylating) (rxn01802_c), EC 1.3.99.7
   FAD + H+ + Glutaryl-CoA <=> CO2 + Crotonyl-CoA + FADH2  (cytosol)
   Genes: mhad:B586_00360

7. Lauroyl-CoA:(acceptor) 2,3-oxidoreductase (rxn31441_c), EC 1.3.3.6, 1.3.99.-, 1.3.99.13
   (2E)-Dodecenoyl-CoA + FADH2 => Lauroyl-CoA + FAD  (cytosol)
   Genes: mnv:MNVI_05160 or mtuc:J113_21320 or gor:KTR9_2786 or mfj:MFLOJ_37090 or cuh:BJN34_30970 or mxe:MYXE_35360 or mid:MIP_00040 or rpa:RPA1236 or rpc:RPC_2197 or mmi:MMAR_3982 or err:DVR09_05375 or gbi:PG2T_12580 or cdo:CDOO_09020 or rca:Rcas_1889 or mhas:MHAS_01396 or hyn:F9K07_22795 or boz:DBV39_08730 or mxe:MYXE_12680 or mfj:MFLOJ_18510 or msa:Mycsm_04527 or rpa:RPA1710 or hru:Halru_1330 or eke:EK0264_09235 or mnv:MNVI_18550 or mshg:MSG_04282 or rpa:RPA1709 or bsd:BLASA_3566 or myo:OEM_47150 or rpa:RPA1708 or mauu:NCTC10437_00281 or fal:FRAAL2621 or mmc:Mmcs_2520 or rpe:RPE_3823 or rha:RHA1_ro10306 or fre:Franean1_4497 or mmi:MMAR_3631 or psee:FRP1_20730 or rpa:RPA4798 or psey:GU243_03785 or mmal:CKJ54_18420 or rpt:Rpal_1908

8. Octanoyl-CoA:oxygen 2-oxidoreductase (rxn31439_c), EC 1.3.3.6, 1.3.99.-, 1.3.99.13
   (2E)-Octenoyl-CoA + FADH2 => Octanoyl-CoA + FAD  (cytosol)
   Genes: mnv:MNVI_05160 or mtuc:J113_21320 or gor:KTR9_2786 or mfj:MFLOJ_37090 or cuh:BJN34_30970 or mxe:MYXE_35360 or mid:MIP_00040 or rpa:RPA1236 or rpc:RPC_2197 or mmi:MMAR_3982 or err:DVR09_05375 or gbi:PG2T_12580 or cdo:CDOO_09020 or rca:Rcas_1889 or mhas:MHAS_01396 or hyn:F9K07_22795 or boz:DBV39_08730 or mxe:MYXE_12680 or mfj:MFLOJ_18510 or msa:Mycsm_04527 or rpa:RPA1710 or hru:Halru_1330 or eke:EK0264_09235 or mnv:MNVI_18550 or mshg:MSG_04282 or rpa:RPA1709 or bsd:BLASA_3566 or myo:OEM_47150 or rpa:RPA1708 or mauu:NCTC10437_00281 or fal:FRAAL2621 or mmc:Mmcs_2520 or rpe:RPE_3823 or rha:RHA1_ro10306 or fre:Franean1_4497 or mmi:MMAR_3631 or psee:FRP1_20730 or rpa:RPA4798 or psey:GU243_03785 or mmal:CKJ54_18420 or rpt:Rpal_1908

9. Decanoyl-CoA:(acceptor) 2,3-oxidoreductase (rxn31451_c), EC 1.3.3.6, 1.3.99.-, 1.3.99.13
   (2E)-Decenoyl-CoA + FADH2 => Decanoyl-CoA + FAD  (cytosol)
   Genes: mnv:MNVI_05160 or mtuc:J113_21320 or gor:KTR9_2786 or mfj:MFLOJ_37090 or cuh:BJN34_30970 or mxe:MYXE_35360 or mid:MIP_00040 or rpa:RPA1236 or rpc:RPC_2197 or mmi:MMAR_3982 or err:DVR09_05375 or gbi:PG2T_12580 or cdo:CDOO_09020 or rca:Rcas_1889 or mhas:MHAS_01396 or hyn:F9K07_22795 or boz:DBV39_08730 or mxe:MYXE_12680 or mfj:MFLOJ_18510 or msa:Mycsm_04527 or rpa:RPA1710 or hru:Halru_1330 or eke:EK0264_09235 or mnv:MNVI_18550 or mshg:MSG_04282 or rpa:RPA1709 or bsd:BLASA_3566 or myo:OEM_47150 or rpa:RPA1708 or mauu:NCTC10437_00281 or fal:FRAAL2621 or mmc:Mmcs_2520 or rpe:RPE_3823 or rha:RHA1_ro10306 or fre:Franean1_4497 or mmi:MMAR_3631 or psee:FRP1_20730 or rpa:RPA4798 or psey:GU243_03785 or mmal:CKJ54_18420 or rpt:Rpal_1908

10. primary_alcohol:NAD+ oxidoreductase (rxn05871_c), EC 1.1.1.1, 1.1.1.71
   1-Alcohol + NAD <=> NADH + H+ + RCHO  (cytosol)
   Genes: mnv:MNVI_44860 or sma:SAVERM_7169 or mdx:BTO20_12475 or gpo:GPOL_c28920 or pact:CA264_20025 or mnv:MNVI_18740 or mmi:MMAR_2782 or mxe:MYXE_28270 or nfa:NFA_35620 or mxe:MYXE_06840 or mit:OCO_26870 or bpe:BP0777 or mnv:MNVI_18990

11. Aldehyde:NAD+ oxidoreductase (rxn15053_c), EC 1.2.1.3, 1.2.1.5
   H2O + NAD + RCHO <=> Fatty acid + NADH + 2 H+  (cytosol)
   Genes: mchi:AN480_20955 or mir:OCQ_12480 or mhad:B586_17705 or mkn:MKAN_11260 or mmi:MMAR_4322 or mxe:MYXE_47590 or sld:T261_0279 or mkn:MKAN_16665 or mnv:MNVI_17930 or mkn:MKAN_09825 or myv:G155_01255 or mit:OCO_17100

12. cis,cis-3,6-Dodecadienoyl-CoA delta3-cis-delta2-trans-isomerase (rxn03254_c), EC 5.3.3.8
   cis,cis-3,6-Dodecadienoyl-CoA <=> trans,cis-Lauro-2,6-dienoyl-CoA  (cytosol)
   Genes: mid:MIP_03471

Genes: mnv:MNVI_05160, mtuc:J113_21320, ctc:CTC_01387, gor:KTR9_2786, mfj:MFLOJ_37090, cuh:BJN34_30970, mxe:MYXE_35360, mid:MIP_00040, rpa:RPA1236, rpc:RPC_2197, mmi:MMAR_3982, err:DVR09_05375, reh:H16_B0752, gbi:PG2T_12580, cdo:CDOO_09020, rca:Rcas_1889, mhas:MHAS_01396, hyn:F9K07_22795, boz:DBV39_08730, mxe:MYXE_12680, bmb:BruAb1_1314, mfj:MFLOJ_18510, msa:Mycsm_04527, rpa:RPA1710, hru:Halru_1330, eke:EK0264_09235, mnv:MNVI_18550, mshg:MSG_04282, rpa:RPA1709, sje:AAV35_002160, bsd:BLASA_3566, myo:OEM_47150, rpa:RPA1708, mauu:NCTC10437_00281, fal:FRAAL2621, mmc:Mmcs_2520, rpe:RPE_3823, rha:RHA1_ro10306, fre:Franean1_4497, mmi:MMAR_3631, psee:FRP1_20730, rpa:RPA4798, psey:GU243_03785, mmal:CKJ54_18420, rpt:Rpal_1908, ptb:DER53_04220, mnv:MNVI_19570, mxe:MYXE_18290, mcht:MCHIJ_42380, mxe:MYXE_24720, noz:DMB37_01520, mxe:MYXE_13660, mpa:MAP_1486c, mxe:MYXE_02780, mnv:MNVI_02130, dex:HWD60_13890, mav:MAV_4499, mxe:MYXE_35850, msd:MYSTI_03118, sdf:ACG33_12435, nbr:O3I_010030, mtu:Rv0456c, sals:SLNWT_2481, mkn:MKAN_24845, mnv:MNVI_11650, mxe:MYXE_11410, mxe:MYXE_40140, fri:FraEuI1c_5280, mxe:MYXE_40510, mnv:MNVI_12340, mnv:MNVI_30710, mkn:MKAN_16660, mnv:MNVI_37670, mnv:MNVI_06500, mhad:B586_05760, mnv:MNVI_11980, mpa:MAP_0683, mit:OCO_27860, mnv:MNVI_17800, mnv:MNVI_08450, mye:AB431_01850, mmv:MYCMA_0431, mjd:JDM601_3397, mnv:MNVI_34550, mmal:CKJ54_03765, mnv:MNVI_45510, mfj:MFLOJ_45810, mxe:MYXE_14570, mkn:MKAN_09930, sjp:SJA_C1-02090, aab:A4R43_07105, abf:AMK58_22500, bpc:BPTD_2517, mnv:MNVI_08960, nno:NONO_c37230, mnv:MNVI_12280, mnv:MNVI_07920, ntp:CRH09_19100, fre:Franean1_3389, mmm:W7S_13740, mmal:CKJ54_04500, mav:MAV_1198, barc:AOA65_0022, mxe:MYXE_16810, mfj:MFLOJ_50210, mxe:MYXE_46190, tbh:Tbon_12915, mxe:MYXE_06240, mnv:MNVI_41040, mhad:B586_04525, mav:MAV_1596, reh:H16_A2148, mnv:MNVI_44860, sma:SAVERM_7169, mdx:BTO20_12475, gpo:GPOL_c28920, pact:CA264_20025, mnv:MNVI_18740, mmi:MMAR_2782, mxe:MYXE_28270, nfa:NFA_35620, mxe:MYXE_06840, mit:OCO_26870, bpe:BP0777, mnv:MNVI_18990, mchi:AN480_20955, mir:OCQ_12480, mhad:B586_17705, mkn:MKAN_11260, mmi:MMAR_4322, mxe:MYXE_47590, sld:T261_0279, mkn:MKAN_16665, mnv:MNVI_17930, mkn:MKAN_09825, myv:G155_01255, mit:OCO_17100, mhad:B586_00360, cbw:RR42_s3042, mid:MIP_03471